allOutput (diCenzo-GC/S_meliloti_pSymA_swapping): Naphthalene degradation
Organism: an organism or community that the file does not name
3 reactions and 1 gene.
The model file names no subsystems; reactions are grouped by the subsystem or pathway that their identifiers have in BiGG, VMH, KEGG or MetaCyc, so a group may be only a fragment of its pathway.

1. salicylate,NADH:oxygen oxidoreductase (rxn04724_c0), EC 1.14.13.1
   NADH + 2 H+ + O2 + 3-Methylsalicylate → NAD + H2O + CO2 + 3-Methylcatechol  (cytosol)
   Genes: Annotated_BL225C.CDS.8252

2. salicylate,NADH:oxygen oxidoreductase (rxn04745_c0), EC 1.14.13.1
   NADH + 2 H+ + O2 + 4-Hydroxymethylsalicylate → NAD + H2O + CO2 + 4-Hydroxymethylcatechol  (cytosol)
   Genes: Annotated_BL225C.CDS.8252

3. salicylate,NADH:oxygen oxidoreductase (rxn04748_c0), EC 1.14.13.1
   NADH + 2 H+ + O2 + m-Cresotic acid → NAD + H2O + CO2 + 4-Methylcatechol  (cytosol)
   Genes: Annotated_BL225C.CDS.8252